Path2Models BMID000000140340: One carbon pool by folate
Organism: Apple proliferation phytoplasma
10 reactions and 6 genes.
The model assigns no subsystems; reactions are grouped by the KEGG pathway of their KEGG reaction, so a group may be only a fragment of its pathway. Arrows are two-way because the pipeline did not curate directions.

reaction | equation | compartment | EC | gene rule | PMID
5,10-Methylenetetrahydrofolate:dUMP C-methyltransferase | (6R)-5,10-methylenetetrahydrofolate + dUMP <=> dTMP + dihydrofolate(2-) | intracellular | 2.1.1.45 | ATP_00320 or MetaCyc_GC0T_347_MONOMER | -
5,6,7,8-tetrahydrofolate:NAD+ oxidoreductase | H(+) + NADH(2-) + dihydrofolate(2-) <=> (6S)-5,6,7,8-tetrahydrofolate + NAD(+) | intracellular | 1.5.1.3 | ATP_00321 | -
dihydrofolate:NAD+ oxidoreductase | H(+) + NADH(2-) + folate <=> dihydrofolate(2-) + NAD(+) | intracellular | 1.5.1.3 | ATP_00321 | -
5,6,7,8-tetrahydrofolate:NADP+ oxidoreductase | H(+) + dihydrofolate(2-) + NADPH <=> NADP(+) + (6S)-5,6,7,8-tetrahydrofolate | intracellular | 1.5.1.3 | ATP_00321 or MetaCyc_GC0T_348_MONOMER | -
dihydrofolate:NADP+ oxidoreductase | H(+) + NADPH + folate <=> dihydrofolate(2-) + NADP(+) | intracellular | 1.5.1.3 | ATP_00321 | -
5,6,7,8-tetrahydrofolate:NADP+ oxidoreductase | 2 H(+) + 2 NADPH + folate <=> 2 NADP(+) + (6S)-5,6,7,8-tetrahydrofolate | intracellular | 1.5.1.3 | ATP_00321 | -
5,10-Methylenetetrahydrofolate:glycine hydroxymethyltransferase | (6R)-5,10-methylenetetrahydrofolate + H2O + glycine <=> L-serine + (6S)-5,6,7,8-tetrahydrofolate | intracellular | 2.1.2.1 | ATP_00142 or MetaCyc_GC0T_144_MONOMER | -
5,6,7,8-tetrahydrofolate:NAD+ oxidoreductase | 2 H(+) + 2 NADH(2-) + folate <=> (6S)-5,6,7,8-tetrahydrofolate + 2 NAD(+) | intracellular | 1.5.1.3 | ATP_00321 | -
5,10-Methylenetetrahydrofolate:D-alanine 2-hydroxymethyltransferase | D-alanine zwitterion + (6R)-5,10-methylenetetrahydrofolate + H2O <=> 2-methylserine zwitterion + (6S)-5,6,7,8-tetrahydrofolate | intracellular | 2.1.2.7 | ATP_00142 | -
S-aminomethyldihydrolipoylprotein:(6S)-tetrahydrofolate aminomethyltransferase (ammonia-forming) | NH4(+) + dihydrolipoylprotein + (6R)-5,10-methylenetetrahydrofolate <=> (6S)-5,6,7,8-tetrahydrofolate + S(8)-aminomethyldihydrolipoylprotein | intracellular | 2.1.2.10 | ATP_00142 | -